Pathway: Sulfur relay system - Acinetobacter sp. 2019-01-05
KEGG pathway aczq04122
Organism: Acinetobacter sp. 2019-01-05 (Prokaryotes > Bacteria > other Gammaproteobacteria > Acinetobacter)
Derived from the reference map by orthology, which does not show that the pathway is active here.
Only part of this genome's gene assignments is listed here.
Class: Genetic Information Processing > Folding, sorting and degradation

Genes:
  thiS (SC192_06190): sulfur carrier protein [K03154]
  moaA (SC192_11100): GTP 3',8-cyclase [K03639; EC 4.1.99.22]
  tusD (SC192_11045): tRNA 2-thiouridine synthesizing protein D [K07235; EC 2.8.1.-]
